AGORA2 Acinetobacter baumannii 6013150: Glyoxylate and dicarboxylate metabolism
Organism: Acinetobacter baumannii 6013150
14 reactions and 17 genes.

1. formamidase (FORAMD), EC 3.5.1.49
   Formamide + H2O -> Formate + Ammonium  (cytosol)

2. Formate Dehydrogenase (FDH), EC 1.2.1.2
   Formate + NAD+ -> CO2 + NADH  (cytosol)
   Genes: Acinetobacter_baumannii_6013150__.RAST.CDS.2833 or Acinetobacter_baumannii_6013150__.RAST.CDS.2832
   Rhea 15988; KEGG R00519; MetaNetX MNXR99475

3. glu-L[c]:ferredoxin oxidoreductase (transaminating) (GLFRDO), EC 1.4.7.1
   Oxidized ferredoxin + 2 L-glutamate <-> 2-Oxoglutarate + Reduced ferredoxin + L-glutamine  (cytosol)
   Genes: Acinetobacter_baumannii_6013150__.RAST.CDS.618
   MetaNetX MNXR35431

4. Glyoxylate synthase, reversible (GLXS), EC 2.3.3.9
   CoA + H+ + L-malate <-> Acetyl-CoA + glyoxylate + H2O  (cytosol)
   Genes: Acinetobacter_baumannii_6013150__.RAST.CDS.1251
   MetaNetX MNXR3388

5. Glyoxylate Oxidase (GLXO1)
   glyoxylate + H2O + NAD+ -> 2 H+ + NADH + oxalate(2-)  (cytosol)
   Genes: Acinetobacter_baumannii_6013150__.RAST.CDS.1380 or Acinetobacter_baumannii_6013150__.RAST.CDS.3884 or Acinetobacter_baumannii_6013150__.RAST.CDS.2210 or Acinetobacter_baumannii_6013150__.RAST.CDS.3484 or Acinetobacter_baumannii_6013150__.RAST.CDS.2922 or Acinetobacter_baumannii_6013150__.RAST.CDS.2060
   MetaNetX MNXR100304

6. Glycolate dehydrogenase (NAD) (GLYCLTDx), EC 1.1.1.26
   glyoxylate + H+ + NADH -> glycolate + NAD+  (cytosol)
   Genes: Acinetobacter_baumannii_6013150__.RAST.CDS.357 and Acinetobacter_baumannii_6013150__.RAST.CDS.357
   MetaNetX MNXR2759

7. Glycolate Dehydrogenase (NADP) (GLYCLTDy), EC 1.1.1.79
   glyoxylate + H+ + NADPH -> glycolate + NADP+  (cytosol)
   Genes: Acinetobacter_baumannii_6013150__.RAST.CDS.357 and Acinetobacter_baumannii_6013150__.RAST.CDS.357
   Rhea 10995; KEGG R00465; MetaNetX MNXR100332

8. hydroxypyruvate isomerase (HPYRI), EC 5.3.1.22
   3-hydroxypyruvate <-> 2-Hydroxy-3-oxopropanoate  (cytosol)
   Genes: Acinetobacter_baumannii_6013150__.RAST.CDS.3853
   MetaNetX MNXR3014

9. tartronate semialdehyde reductase irreversible (TRSAR)
   2-Hydroxy-3-oxopropanoate + H+ + NADH -> D-glycerate + NAD+  (cytosol)
   Genes: Acinetobacter_baumannii_6013150__.RAST.CDS.3669

10. (R,R)-tartrate carboxy-lyase (D-glycerate-forming) (TARCGLYL), EC 4.1.1.73
   H+ + L-tartrate <-> CO2 + D-glycerate  (cytosol)
   Genes: (Acinetobacter_baumannii_6013150__.RAST.CDS.3399 or Acinetobacter_baumannii_6013150__.RAST.CDS.2081) and (Acinetobacter_baumannii_6013150__.RAST.CDS.2081 or Acinetobacter_baumannii_6013150__.RAST.CDS.3399)
   MetaNetX MNXR93735

11. tartronate semialdehyde reductase, NADP (TRSARry), EC 1.1.1.60
   2-Hydroxy-3-oxopropanoate + H+ + NADPH <-> D-glycerate + NADP+  (cytosol)
   Genes: Acinetobacter_baumannii_6013150__.RAST.CDS.3669
   MetaNetX MNXR6034

12. Phosphoglycolate Phosphatase (PGLYCP), EC 3.1.3.18
   2-phosphonatoglycolate(3-) + H2O -> glycolate + phosphate  (cytosol)
   Genes: Acinetobacter_baumannii_6013150__.RAST.CDS.1010 or Acinetobacter_baumannii_6013150__.RAST.CDS.1450
   MetaNetX MNXR4193

13. tartrate dehydrogenase (TARTRDH), EC 1.1.1.93
   NAD+ + L-tartrate <-> H+ + NADH + Oxaloglycolate  (cytosol)
   Genes: (Acinetobacter_baumannii_6013150__.RAST.CDS.2081 or Acinetobacter_baumannii_6013150__.RAST.CDS.3399) and (Acinetobacter_baumannii_6013150__.RAST.CDS.2081 or Acinetobacter_baumannii_6013150__.RAST.CDS.3399)
   MetaNetX MNXR93883

14. meso-Tartaric acid:NAD+ oxidoreductase (TARTRDH2), EC 1.1.1.93
   NAD+ + meso-Tartrate <-> H+ + NADH + Oxaloglycolate  (cytosol)
   Genes: (Acinetobacter_baumannii_6013150__.RAST.CDS.3399 or Acinetobacter_baumannii_6013150__.RAST.CDS.2081) and (Acinetobacter_baumannii_6013150__.RAST.CDS.3399 or Acinetobacter_baumannii_6013150__.RAST.CDS.2081)
   MetaNetX MNXR7120